D-galactose degradation I (Leloir pathway) in an organism or community that the file does not name
Subsystem of Generated by homology with MetaCyc database (JunGeng/Microbiota-D3), a genome-scale metabolic model of an organism or community that the file does not name. It holds 3 reactions and 4 genes.

reaction | equation | compartment | EC | gene rule | PMID
ALDOSE1EPIM-RXN: mutarotase;galactose-1-epimerase;Aldose 1-epimerase;aldose-1-epimerase | beta-D-galactopyranose <=> alpha-D-galactopyranose | system | 5.1.3.3 | WP_002574757.1 | -
UDPGLUCEPIM-RXN: UDP-glucose 4-epimerase;UDP-galactose 4-epimerase;UDP-D-glucose/UDP-D-galactose 4-epimerase;UDP-glucose-4-epimerase | UDP-alpha-D-glucose <=> UDP-alpha-D-galactose | system | 5.1.3.2 | WP_002574869.1 | -
PHOSPHOGLUCMUT-RXN: phosphoglucomutase;alpha-phosphoglucomutase | alpha-D-glucopyranose 1-phosphate <=> D-glucose-6-phosphate | system | 5.4.2.2 | WP_002576469.1 or WP_002576505.1 | -